KBase model GCF_000016985.1: Glycolysis / Gluconeogenesis
Organism: Alkaliphilus metalliredigens QYMF
17 reactions and 22 genes.
The model file names no subsystems; reactions are grouped by the subsystem or pathway that their identifiers have in BiGG, VMH, KEGG or MetaCyc, so a group may be only a fragment of its pathway.

reaction | equation | compartment | EC | gene rule | PMID
rxn03482_c0: Salicin 6-phosphate glucohydrolase | H2O + Salicin-6P => beta-D-Glucose 6-phosphate + Saligenin | cytosol | 3.2.1.86 | AMET_RS20585 and AMET_RS20535 | -
rxn02380_c0: beta-D-Glucose 6-phosphate ketol-isomerase | beta-D-Glucose 6-phosphate <=> D-fructose-6-phosphate | cytosol | 5.3.1.9 | AMET_RS06790 | -
rxn01977_c0: alpha-D-Glucose 6-phosphate ketol-isomerase | D-glucose-6-phosphate <=> beta-D-Glucose 6-phosphate | cytosol | 5.1.3.15, 5.3.1.9 | AMET_RS06790 | -
rxn00781_c0: D-Glyceraldehyde-3-phosphate:NAD+ oxidoreductase(phosphorylating) | NAD + Phosphate + Glyceraldehyde3-phosphate <=> NADH + H+ + 1,3-Bisphospho-D-glycerate | cytosol | 1.2.1.12, 1.2.1.59 | AMET_RS17570 and AMET_RS18075 | -
rxn01100_c0: ATP:3-phospho-D-glycerate 1-phosphotransferase | ATP + 3-Phosphoglycerate <=> ADP + 1,3-Bisphospho-D-glycerate | cytosol | 2.7.2.3 | AMET_RS17565 | -
rxn00499_c0: (S)-Lactate:NAD+ oxidoreductase | NAD + L-Lactate <=> NADH + Pyruvate + H+ | cytosol | 1.1.1.27 | AMET_RS08260 | -
rxn00148_c0: ATP:pyruvate 2-O-phosphotransferase | ATP + Pyruvate <=> ADP + Phosphoenolpyruvate + H+ | cytosol | 2.7.1.40 | AMET_RS19965 | -
rxn00459_c0: 2-phospho-D-glycerate hydro-lyase (phosphoenolpyruvate-forming) | 2-Phospho-D-glycerate <=> H2O + Phosphoenolpyruvate | cytosol | 4.2.1.11 | AMET_RS17550 | -
rxn00011_c0: pyruvate:thiamin diphosphate acetaldehydetransferase (decarboxylating) | Pyruvate + TPP + H+ => CO2 + 2-Hydroxyethyl-ThPP | cytosol | 1.2.4.1, 2.2.1.6, 4.1.1.1 | (AMET_RS16720 and AMET_RS16800 and AMET_RS16795 and AMET_RS16705) or AMET_RS06175 | -
rxn02342_c0: 2-(alpha-Hydroxyethyl)thiamine diphosphate:lipoamide | Lipoamide + 2-Hydroxyethyl-ThPP <=> TPP + S-Acetyldihydrolipoamide | cytosol | 1.2.4.1 | AMET_RS06175 | -
rxn01871_c0: acetyl-CoA:enzyme N6-(dihydrolipoyl)lysine S-acetyltransferase | Acetyl-CoA + Dihydrolipoamide <=> CoA + S-Acetyldihydrolipoamide | cytosol | 2.3.1.12 | AMET_RS06180 | -
rxn00747_c0: D-glyceraldehyde-3-phosphate aldose-ketose-isomerase | Glyceraldehyde3-phosphate <=> Glycerone-phosphate | cytosol | 5.3.1.1 | AMET_RS17560 | -
rxn08615_c0: glycogen synthase (ADPGlc) | ADPglucose + glycogen(n-1) <=> ADP + Glycogen | cytosol | 2.4.1.21 | AMET_RS14520 | -
rxn03481_c0: Arbutin 6-phosphate glucohydrolase | H2O + Arbutin-6P => Quinol + beta-D-Glucose 6-phosphate | cytosol | 3.2.1.86 | AMET_RS20585 and AMET_RS20535 | -
rxn01106_c0: 2-Phospho-D-glycerate 2,3-phosphomutase | 2-Phospho-D-glycerate <=> 3-Phosphoglycerate | cytosol | 5.4.2.1, 5.4.2.11, 5.4.2.12 | AMET_RS14715 or AMET_RS17555 | -
rxn00543_c0: Ethanol:NAD+ oxidoreductase | NAD + Ethanol <=> NADH + H+ + Acetaldehyde | cytosol | 1.1.1.1, 1.1.1.71 | AMET_RS01400 and AMET_RS08195 and AMET_RS01195 | -
rxn00704_c0: alpha-D-Glucose 1-phosphate 1,6-phosphomutase | D-glucose-6-phosphate => Glucose-1-phosphate | cytosol | 5.4.2.2, 5.4.2.5 | - | -

Genes: AMET_RS06175, AMET_RS19965, AMET_RS20585, AMET_RS20535, AMET_RS17570, AMET_RS18075, AMET_RS06790, AMET_RS08260, AMET_RS17560, AMET_RS14520, AMET_RS06180, AMET_RS17565, AMET_RS14715, AMET_RS17555, AMET_RS01400, AMET_RS08195, AMET_RS01195, AMET_RS16720, AMET_RS16800, AMET_RS16795, AMET_RS16705, AMET_RS17550